Vitamin B6 metabolism in Gardnerella vaginalis
Subsystem of 2702.455 (emmamglass/bacterialvaginosis_interactions), a genome-scale metabolic model of Gardnerella vaginalis. It holds 3 reactions and 2 genes.
The model file names no subsystems; reactions are grouped by the subsystem or pathway that their identifiers have in BiGG, VMH, KEGG or MetaCyc, so a group may be only a fragment of its pathway.
Identifiers like gva:HMPREF0424_1019 are KEGG genes, often of other species, which seem to stand in for this genome's matching genes.

- 4-(Phosphonooxy)-threonine + H2O -> 4-Hydroxy-L-threonine + Phosphate in the cytosol. O-Phospho-4-hydroxy-L-threonine phospho-lyase (adding water) (EC 4.2.3.1), encoded by gva:HMPREF0424_1019.
- Pyridoxol + NADP <-> Pyridoxal + NADPH + H+ in the cytosol. PYRIDOXINE-4-DEHYDROGENASE-RXN (EC 1.1.1.65), encoded by gva:HMPREF0424_0214.
- ATP + Pyridoxal <-> ADP + Pyridoxal phosphate + H+ in the cytosol. ATP:pyridoxal 5'-phosphotransferase (EC 2.7.1.35), no gene assigned.